Prevotella_28 (cgj-tang/MAMBO_MCMC_run): Glycine, serine and threonine metabolism
Organism: an organism or community that the file does not name
12 reactions and 15 genes.
The model file names no subsystems; reactions are grouped by the subsystem or pathway that their identifiers have in BiGG, VMH, KEGG or MetaCyc, so a group may be only a fragment of its pathway.

- NAD + 3-Phosphoglycerate ⇌ NADH + H+ + 3-Phosphonooxypyruvate in the cytosol_0. 3-Phospho-D-glycerate:NAD+ 2-oxidoreductase (EC 1.1.1.95), encoded by (kb|g.2777.peg.1241) or (kb|g.2777.peg.874).
- 2-Oxoglutarate + phosphoserine ⇌ L-Glutamate + 3-Phosphonooxypyruvate in the cytosol_0. 3-Phosphoserine:2-oxoglutarate aminotransferase (EC 2.6.1.52), encoded by kb|g.2777.peg.723.
- Acetyl-CoA + Glycine ⇌ CoA + L-2-Amino-acetoacetate in the cytosol_0. Succinyl-CoA:glycine C-succinyl-transferase(decarboxylating) (EC 2.3.1.29), encoded by kb|g.2777.peg.1715.
- NAD + L-Threonine ⇌ NADH + H+ + L-2-Amino-acetoacetate in the cytosol_0. L-Threonine:NAD+ oxidoreductase (EC 1.1.1.103), encoded by kb|g.2777.peg.1802.
- ATP + L-Aspartate + H+ ⇌ ADP + 4-Phospho-L-aspartate in the cytosol_0. ATP:L-aspartate 4-phosphotransferase (EC 2.7.2.4), encoded by kb|g.2777.peg.2469.
- NADPH + 4-Phospho-L-aspartate → NADP + Phosphate + L-Aspartate4-semialdehyde in the cytosol_0. L-Aspartate-4-semialdehyde:NADP+ oxidoreductase (phosphorylating) (EC 1.2.1.11), encoded by kb|g.2777.peg.1832.
- H2O + phosphoserine → Phosphate + L-Serine + H+ in the cytosol_0. L-O-Phosphoserine phosphohydrolase (EC 3.1.3.3), encoded by (kb|g.2777.peg.548) or (kb|g.2777.peg.2042).
- L-Serine → NH3 + Pyruvate in the cytosol_0. L-serine ammonia-lyase (EC 4.2.1.13, 4.3.1.17, 4.3.1.19), encoded by kb|g.2777.peg.2226.
- NAD + 1-Aminopropan-2-ol → NADH + H+ + Aminoacetone in the cytosol_0. 1 Aminopropan 2 ol NAD oxidoreductase (EC 1.1.1.75), encoded by unknown gene.
- Glycine + H+ + Lipoylprotein → CO2 + S-Aminomethyldihydrolipoylprotein in the cytosol_0. glycine:lipoylprotein oxidoreductase (decarboxylating and (EC 1.4.4.2), encoded by (kb|g.2777.peg.2216) or (kb|g.2777.peg.2069).
- Tetrahydrofolate + S-Aminomethyldihydrolipoylprotein → NH3 + 5-10-Methylenetetrahydrofolate + Dihydrolipolprotein in the cytosol_0. S-aminomethyldihydrolipoylprotein:(6S)-tetrahydrofolate (EC 2.1.2.10), encoded by (kb|g.2777.peg.2177) and (kb|g.2777.peg.2093).
- NAD + Dihydrolipolprotein ⇌ NADH + H+ + Lipoylprotein in the cytosol_0. dihydrolipoylprotein:NAD+ oxidoreductase (EC 1.8.1.4), encoded by (kb|g.2777.peg.2220) or ((kb|g.2777.peg.2177) and (kb|g.2777.peg.2216) and (kb|g.2777.peg.2069)) or ((kb|g.2777.peg.2177) and unknown gene).

Genes: kb|g.2777.peg.1241, kb|g.2777.peg.874, kb|g.2777.peg.2216, kb|g.2777.peg.2069, kb|g.2777.peg.723, kb|g.2777.peg.2226, kb|g.2777.peg.1715, kb|g.2777.peg.2469, kb|g.2777.peg.2177, kb|g.2777.peg.2093, kb|g.2777.peg.1832, kb|g.2777.peg.2220, kb|g.2777.peg.1802, kb|g.2777.peg.548, kb|g.2777.peg.2042